# Protein export - Methanothermobacter sp. THM-2
KEGG pathway metj03060
Organism: Methanothermobacter sp. THM-2 (Prokaryotes > Archaea > Methanobacteriota > Methanothermobacter)
Derived from the reference map by orthology, which does not show that the pathway is active here.
Only part of this genome's gene assignments is listed here.
Class: Genetic Information Processing > Folding, sorting and degradation

The protein export is the active transport of proteins from the cytoplasm to the exterior of the cell, or to the periplasmic compartment in Gram-negative bacteria. The sec dependent pathway is the general protein export system that transports newly synthesized proteins into or across the cell membrane. The translocation channel is formed from a conserved trimeric membrane protein complex, called the Sec61/SecY complex. The twin-arginine translocation (Tat) pathway is another protein transport system that transports folded proteins in bacteria, archaea, and chloroplasts. Many Tat systems comprise three functionally different membrane proteins, TatA, TatB, and TatC, but TatA and TatE seem to have overlapping functions, with TatA having by far the more important role.

## Genes
- FZP68_01500: AAA family ATPase [K01551; EC 7.3.2.7, 7.3.-.-]
- ffs (FZP68_06990): signal recognition particle 4.5S RNA [K01983]
- secY (FZP68_07285): preprotein translocase subunit SecY [K03076]
- FZP68_02395: signal recognition particle protein [K03106; EC 3.6.5.4]
- ftsY (FZP68_05675): fused signal recognition particle receptor [K03110]
- FZP68_01785: signal peptidase I [K13280; EC 3.4.21.89]
